One subsystem of S91_minglc_871_04-11-2021 (andreas-wagner-uzh/community-assembly-2022), a genome-scale metabolic model of an organism or community that the file does not name: 775 reactions (part 1 of 3).
The model file names no subsystems; reactions are grouped by the subsystem or pathway that their identifiers have in BiGG, VMH, KEGG or MetaCyc, so a group may be only a fragment of its pathway.

1. ijo1366_T_ECOLI_1392_14GLUCANtexi
   14glucan [extracellular space] → 14glucan [periplasm]

2. ijo1366_T_ECOLI_1393_14GLUCANabcpp
   14glucan [periplasm] + H2O [cytosol] + ATP [cytosol] → 14glucan [cytosol] + ADP [cytosol] + Phosphate [cytosol] + H+ [cytosol]

3. ijo1366_T_ECOLI_2034_SULFACtex
   sulfac [extracellular space] ⇌ sulfac [periplasm]

4. ijo1366_T_ECOLI_1633_SULFACabcpp
   H2O [cytosol] + ATP [cytosol] + sulfac [periplasm] → ADP [cytosol] + Phosphate [cytosol] + H+ [cytosol] + Sulfoacetate [cytosol]

5. ECOLI_1464_ACOLIPAtex_nottransport
   acolipa [periplasm] → acolipa [extracellular space]

6. ijo1366_T_ECOLI_1935_MALDtex
   D-Malate [extracellular space] ⇌ D-Malate [periplasm]

7. ijo1366_T_ECOLI_1367_MALDt2_2pp
   2 H+ [periplasm] + D-Malate [periplasm] → 2 H+ [cytosol] + mal-D [cytosol]

8. ijo1366_T_ECOLI_1818_GLYCAtex
   Glycerate [extracellular space] ⇌ Glycerate [periplasm]

9. ijo1366_T_ECOLI_1819_GLYCAt2rpp
   H+ [periplasm] + Glycerate [periplasm] ⇌ H+ [cytosol] + glyc-R [cytosol]

10. ijo1366_T_ECOLI_1544_CTBTabcpp
   H2O [cytosol] + ATP [cytosol] + 4-(Trimethylammonio)but-2-enoate [periplasm] → ADP [cytosol] + Phosphate [cytosol] + H+ [cytosol] + 4-(Trimethylammonio)but-2-enoate [cytosol]

11. ijo1366_T_ECOLI_1677_CTBTt2rpp
   H+ [periplasm] + 4-(Trimethylammonio)but-2-enoate [periplasm] ⇌ H+ [cytosol] + 4-(Trimethylammonio)but-2-enoate [cytosol]

12. ijo1366_T_ECOLI_1603_PA181abcpp
   H2O [cytosol] + ATP [cytosol] + 1,2-dioctadec-11-enoyl-sn-glycerol 3-phosphate [cytosol] → ADP [cytosol] + Phosphate [cytosol] + H+ [cytosol] + pa181 [periplasm]

13. ijo1366_T_ECOLI_1693_DAMPtex
   dAMP [extracellular space] ⇌ dAMP [periplasm]

14. ijo1366_T_ECOLI_1997_ORNtex
   2,5-Diaminopentanoate [extracellular space] ⇌ 2,5-Diaminopentanoate [periplasm]

15. ijo1366_T_ECOLI_1596_ORNabcpp
   H2O [cytosol] + ATP [cytosol] + 2,5-Diaminopentanoate [periplasm] → ADP [cytosol] + Phosphate [cytosol] + H+ [cytosol] + orn [cytosol]

16. ijo1366_T_ECOLI_1996_PTRCORNt7pp
   ptrc [periplasm] + orn [cytosol] ⇌ Putrescine [cytosol] + 2,5-Diaminopentanoate [periplasm]

17. ijo1366_T_ECOLI_1510_ARGORNt7pp
   arg-L [periplasm] + orn [cytosol] ⇌ L-Arginine [cytosol] + 2,5-Diaminopentanoate [periplasm]

18. ijo1366_T_ECOLI_1507_ARGt3pp
   L-Arginine [cytosol] + H+ [periplasm] → arg-L [periplasm] + H+ [cytosol]

19. ijo1366_T_ECOLI_1508_ARGtex
   arg-L [extracellular space] ⇌ arg-L [periplasm]

20. ijo1366_T_ECOLI_1509_ARGabcpp
   H2O [cytosol] + ATP [cytosol] + arg-L [periplasm] → ADP [cytosol] + Phosphate [cytosol] + L-Arginine [cytosol] + H+ [cytosol]

21. ijo1366_T_ECOLI_1476_ARGAGMt7pp
   arg-L [periplasm] + agm [cytosol] ⇌ L-Arginine [cytosol] + agm [periplasm]

22. ijo1366_T_ECOLI_1477_AGMtex
   agm [extracellular space] ⇌ agm [periplasm]

23. ijo1366_T_ECOLI_1763_FUMtex
   Fumarate [extracellular space] ⇌ Fumarate [periplasm]

24. ijo1366_T_ECOLI_1764_FUMt2_2pp
   2 H+ [periplasm] + Fumarate [periplasm] → 2 H+ [cytosol] + fum [cytosol]

25. T_ECOLI_1766_SUCFUMtpp
   Succinate [cytosol] + Fumarate [periplasm] ⇌ succ [periplasm] + fum [cytosol]

26. ijo1366_T_ECOLI_2032_SUCCtex
   Succinate [extracellular space] ⇌ succ [periplasm]

27. ijo1366_T_ECOLI_1373_SUCCt2_2pp
   succ [periplasm] + 2 H+ [periplasm] → Succinate [cytosol] + 2 H+ [cytosol]

28. ijo1366_T_ECOLI_2031_TARTRt7pp
   Succinate [cytosol] + tartr-L [periplasm] ⇌ succ [periplasm] + tartr-L [cytosol]

29. ijo1366_T_ECOLI_1377_SUCCt2_3pp
   succ [periplasm] + 3 H+ [periplasm] → Succinate [cytosol] + 3 H+ [cytosol]

30. ijo1366_T_ECOLI_1879_SUCCt3pp
   Succinate [cytosol] + H+ [periplasm] → succ [periplasm] + H+ [cytosol]

31. ijo1366_T_ECOLI_1658_CITt7pp
   Succinate [cytosol] + cit [periplasm] → succ [periplasm] + Citrate [cytosol]

32. Citrate transport out via proton antiport (periplasm)
   H+ [periplasm] + Citrate [cytosol] → H+ [cytosol] + cit [periplasm]

33. ijo1366_T_ECOLI_1657_CITtex
   cit [extracellular space] ⇌ cit [periplasm]

34. ijo1366_T_ECOLI_1765_FUMt2_3pp
   3 H+ [periplasm] + Fumarate [periplasm] → 3 H+ [cytosol] + fum [cytosol]

35. ijo1366_T_ECOLI_1940_MALTPTtexi
   maltpt [extracellular space] → maltpt [periplasm]

36. ijo1366_T_ECOLI_1584_MALTPTabcpp
   H2O [cytosol] + ATP [cytosol] + maltpt [periplasm] → ADP [cytosol] + Phosphate [cytosol] + H+ [cytosol] + Maltopentaose [cytosol]

37. ijo1366_T_ECOLI_1410_2AGPE181tipp
   2agpe181 [periplasm] → 2-Acyl-sn-glycero-3-phosphoethanolamine (n-C18:1) [cytosol]

38. ijo1366_T_ECOLI_1426_2AGPA160tipp
   2hdecg3p [periplasm] → 2-hexadecanoyl-sn-glycerol 3-phosphate [cytosol]

39. ijo1366_T_ECOLI_2022_SBTtex
   Sorbitol [extracellular space] ⇌ Sorbitol [periplasm]

40. ijo1366_T_ECOLI_2001_SBTptspp
   Phosphoenolpyruvate [cytosol] + Sorbitol [periplasm] → Pyruvate [cytosol] + sbt6p [cytosol]

41. ijo1366_T_ECOLI_1874_PYRt2rpp
   pyr [periplasm] + H+ [periplasm] ⇌ Pyruvate [cytosol] + H+ [cytosol]

42. ijo1366_T_ECOLI_2009_PPALtpp
   Propanal [cytosol] ⇌ Propanal [periplasm]

43. ijo1366_T_ECOLI_2010_PPALtex
   ppal [extracellular space] ⇌ Propanal [periplasm]

44. ijo1366_T_ECOLI_2014_PROGLYtex
   progly [extracellular space] ⇌ progly [periplasm]

45. ijo1366_T_ECOLI_1628_PROGLYabcpp
   H2O [cytosol] + ATP [cytosol] + progly [periplasm] → ADP [cytosol] + Phosphate [cytosol] + H+ [cytosol] + L-Prolinylglycine [cytosol]

46. ijo1366_T_ECOLI_1737_FE3DCITtonex
   H+ [periplasm] + fe3dcit [extracellular space] → H+ [cytosol] + fe3dcit [periplasm]

47. ijo1366_T_ECOLI_1553_FE3DCITabcpp
   H2O [cytosol] + ATP [cytosol] + fe3dcit [periplasm] → ADP [cytosol] + Phosphate [cytosol] + H+ [cytosol] + 2 Citrate [cytosol] + fe3 [cytosol]

48. ijo1366_T_ECOLI_2064_UREAtex
   urea [extracellular space] ⇌ urea [periplasm]

49. ijo1366_T_ECOLI_2065_UREAtpp
   urea [periplasm] ⇌ urea [cytosol]

50. ijo1366_T_ECOLI_1998_OROTtex
   orot [extracellular space] ⇌ orot [periplasm]

51. ijo1366_T_ECOLI_1372_OROTt2_2pp
   2 H+ [periplasm] + orot [periplasm] → 2 H+ [cytosol] + orot [cytosol]

52. ijo1366_T_ECOLI_1460_ACMUMtex
   acmum [extracellular space] → acmum [periplasm]

53. ijo1366_T_ECOLI_1461_ACMUMptspp
   Phosphoenolpyruvate [cytosol] + acmum [periplasm] → Pyruvate [cytosol] + N-acetylmuramate 6-phosphate [cytosol]

54. ijo1366_T_ECOLI_1929_LCTStex
   lcts [extracellular space] ⇌ LACT [periplasm]

55. ijo1366_T_ECOLI_1853_LCTStpp
   H+ [periplasm] + LACT [periplasm] ⇌ H+ [cytosol] + LACT [cytosol]

56. ijo1366_T_ECOLI_1852_LCTSt3ipp
   H+ [periplasm] + LACT [cytosol] → H+ [cytosol] + LACT [periplasm]

57. ijo1366_T_ECOLI_1903_H2St1pp
   H2S [cytosol] → h2s [periplasm]

58. ijo1366_T_ECOLI_1904_H2Stex
   h2s [extracellular space] ⇌ h2s [periplasm]

59. ijo1366_T_ECOLI_1957_MMETtex
   mmet [extracellular space] ⇌ mmet [periplasm]

60. ijo1366_T_ECOLI_1860_MMETt2pp
   H+ [periplasm] + mmet [periplasm] → H+ [cytosol] + mmet [cytosol]

61. ijo1366_T_ECOLI_1947_MANGLYCtex
   manglyc [extracellular space] ⇌ manglyc [periplasm]

62. ijo1366_T_ECOLI_1948_MANGLYCptspp
   Phosphoenolpyruvate [cytosol] + manglyc [periplasm] → Pyruvate [cytosol] + 2(alpha-D-Mannosyl-6-phosphate)-D-glycerate [cytosol]

63. ijo1366_T_ECOLI_1761_FUCtex
   fuc-L [extracellular space] ⇌ fuc-L [periplasm]

64. ijo1366_T_ECOLI_1762_FUCtpp
   H+ [periplasm] + fuc-L [periplasm] ⇌ H+ [cytosol] + fuc-L [cytosol]

65. ijo1366_T_ECOLI_1800_GLCNtex
   glcn [extracellular space] ⇌ glcn [periplasm]

66. ijo1366_T_ECOLI_1801_GLCNt2rpp
   H+ [periplasm] + glcn [periplasm] ⇌ H+ [cytosol] + glcn [cytosol]

67. ijo1366_T_ECOLI_2033_SUCRtex
   sucr [extracellular space] ⇌ sucr [periplasm]

68. ijo1366_T_ECOLI_2002_SUCptspp
   Phosphoenolpyruvate [cytosol] + sucr [periplasm] → Pyruvate [cytosol] + suc6p [cytosol]

69. ijo1366_T_ECOLI_1543_CRNabcpp
   H2O [cytosol] + ATP [cytosol] + crn [periplasm] → ADP [cytosol] + Phosphate [cytosol] + H+ [cytosol] + crn [cytosol]

70. ijo1366_T_ECOLI_1674_CRNt2rpp
   H+ [periplasm] + crn [periplasm] ⇌ H+ [cytosol] + crn [cytosol]

71. ijo1366_T_ECOLI_2007_PNTOtex
   pnto-R [extracellular space] ⇌ pnto-R [periplasm]

72. ijo1366_T_ECOLI_1969_PNTOt4pp
   pnto-R [periplasm] + na1 [periplasm] → pnto-R [cytosol] + na1 [cytosol]

73. ijo1366_T_ECOLI_1864_NAt3pp
   H+ [periplasm] + na1 [cytosol] → H+ [cytosol] + na1 [periplasm]

74. ijo1366_T_ECOLI_1813_GLYt4pp
   gly [periplasm] + na1 [periplasm] → Glycine [cytosol] + na1 [cytosol]

75. ijo1366_GLYt2pp_copy2
   gly [periplasm] + H+ [periplasm] ⇌ Glycine [cytosol] + H+ [cytosol]

76. ijo1366_T_ECOLI_1369_NAt3_2pp
   2 H+ [periplasm] + na1 [cytosol] → 2 H+ [cytosol] + na1 [periplasm]

77. ijo1366_T_ECOLI_1810_GLUt4pp
   glu-L [periplasm] + na1 [periplasm] → L-Glutamate [cytosol] + na1 [cytosol]

78. ijo1366_T_ECOLI_1809_GLUt2rpp
   glu-L [periplasm] + H+ [periplasm] ⇌ L-Glutamate [cytosol] + H+ [cytosol]

79. ijo1366_T_ECOLI_1440_GLUABUTt7pp
   glu-L [periplasm] + 4abut [cytosol] ⇌ L-Glutamate [cytosol] + 4abut [periplasm]

80. ijo1366_T_ECOLI_1442_ABUTt2pp
   H+ [periplasm] + 4abut [periplasm] → H+ [cytosol] + 4abut [cytosol]

81. ijo1366_T_ECOLI_1441_ABUTtex
   4abut [extracellular space] ⇌ 4abut [periplasm]

82. ijo1366_T_ECOLI_1375_NAt3_1p5pp
   3 H+ [periplasm] + 2 na1 [cytosol] → 3 H+ [cytosol] + 2 na1 [periplasm]

83. ijo1366_T_ECOLI_1972_SERt4pp
   ser-L [periplasm] + na1 [periplasm] → L-Serine [cytosol] + na1 [cytosol]

84. ijo1366_T_ECOLI_1877_SERt2rpp
   ser-L [periplasm] + H+ [periplasm] ⇌ L-Serine [cytosol] + H+ [cytosol]

85. ijo1366_T_ECOLI_1647_CAt6pp
   Ca2+ [cytosol] + na1 [periplasm] ⇌ ca2 [periplasm] + na1 [cytosol]

86. ijo1366_T_ECOLI_1648_CA2tex
   ca2 [extracellular space] ⇌ ca2 [periplasm]

87. ijo1366_T_ECOLI_1448_ACt4pp
   ac [periplasm] + na1 [periplasm] → Acetate [cytosol] + na1 [cytosol]

88. ijo1366_T_ECOLI_1447_ACt2rpp
   ac [periplasm] + H+ [periplasm] ⇌ Acetate [cytosol] + H+ [cytosol]

89. ijo1366_T_ECOLI_1827_GLYCLTt4pp
   glyclt [periplasm] + na1 [periplasm] → glyclt [cytosol] + na1 [cytosol]

90. ijo1366_T_ECOLI_1826_GLYCLTt2rpp
   H+ [periplasm] + glyclt [periplasm] ⇌ H+ [cytosol] + glyclt [cytosol]

91. ijo1366_T_ECOLI_1971_PROt4pp
   pro-L [periplasm] + na1 [periplasm] → L-Proline [cytosol] + na1 [cytosol]

92. ijo1366_T_ECOLI_1871_PROt2rpp
   H+ [periplasm] + pro-L [periplasm] ⇌ H+ [cytosol] + L-Proline [cytosol]

93. ijo1366_T_ECOLI_1970_PPAt4pp
   ppa [periplasm] + na1 [periplasm] → ppa [cytosol] + na1 [cytosol]

94. ijo1366_T_ECOLI_1973_THRt4pp
   thr-L [periplasm] + na1 [periplasm] → L-Threonine [cytosol] + na1 [cytosol]

95. ijo1366_T_ECOLI_1880_THRt2pp
   H+ [periplasm] + L-Threonine [cytosol] → H+ [cytosol] + thr-L [periplasm]

96. ijo1366_T_ECOLI_1636_THRabcpp
   H2O [cytosol] + ATP [cytosol] + thr-L [periplasm] → ADP [cytosol] + Phosphate [cytosol] + H+ [cytosol] + L-Threonine [cytosol]

97. ijo1366_T_ECOLI_1881_THRt2rpp
   H+ [periplasm] + thr-L [periplasm] ⇌ H+ [cytosol] + L-Threonine [cytosol]

98. ijo1366_T_ECOLI_2039_THRtex
   thr-L [extracellular space] ⇌ thr-L [periplasm]

99. ijo1366_T_ECOLI_1918_INOSTt4pp
   inost [periplasm] + na1 [periplasm] → inost [cytosol] + na1 [cytosol]

100. ijo1366_T_ECOLI_1487_ALAt4pp
   L-Alanine [periplasm] + na1 [periplasm] → L-Alanine [cytosol] + na1 [cytosol]

101. ijo1366_ALAt2pp_copy2
   L-Alanine [periplasm] + H+ [periplasm] ⇌ L-Alanine [cytosol] + H+ [cytosol]

102. ijo1366_T_ECOLI_1806_GLCUR1Ptex
   glcur1p [extracellular space] ⇌ glcur1p [periplasm]

103. ijo1366_T_ECOLI_1785_GALTtex
   galt [extracellular space] ⇌ galt [periplasm]

104. ijo1366_T_ECOLI_1786_GALTptspp
   Phosphoenolpyruvate [cytosol] + galt [periplasm] → Pyruvate [cytosol] + galt1p [cytosol]

105. ijo1366_T_ECOLI_1772_G3PStex
   g3ps [extracellular space] ⇌ g3ps [periplasm]

106. ijo1366_T_ECOLI_1563_G3PSabcpp
   H2O [cytosol] + ATP [cytosol] + g3ps [periplasm] → ADP [cytosol] + Phosphate [cytosol] + H+ [cytosol] + g3ps [cytosol]

107. T_ECOLI_254_DM_4HBA
   4hba [cytosol] → 4hba [extracellular space]

108. ijo1366_T_ECOLI_1615_PG161abcpp
   H2O [cytosol] + ATP [cytosol] + Phosphatidylglycerol (dihexadec-9-enoyl, n-C16:1) [cytosol] → ADP [cytosol] + Phosphate [cytosol] + H+ [cytosol] + pg161 [periplasm]

109. ijo1366_T_ECOLI_1457_ACGAM1Ptex
   acgam1p [extracellular space] ⇌ acgam1p [periplasm]

110. ijo1366_T_ECOLI_2074_Zn2tex
   zn2 [extracellular space] ⇌ Zn2+ [periplasm]

111. ijo1366_T_ECOLI_1642_ZNabcpp
   H2O [cytosol] + ATP [cytosol] + Zn2+ [periplasm] → ADP [cytosol] + Phosphate [cytosol] + Zn2+ [cytosol] + H+ [cytosol]

112. ijo1366_T_ECOLI_1896_ZN2t3pp
   Zn2+ [cytosol] + H+ [periplasm] → Zn2+ [periplasm] + H+ [cytosol]

113. ijo1366_T_ECOLI_2075_ZN2tpp
   Zn2+ [periplasm] → Zn2+ [cytosol]

114. ijo1366_T_ECOLI_1641_ZN2abcpp
   H2O [cytosol] + ATP [cytosol] + Zn2+ [cytosol] → ADP [cytosol] + Phosphate [cytosol] + Zn2+ [periplasm] + H+ [cytosol]

115. ijo1366_T_ECOLI_1723_ETHAtex
   etha [extracellular space] ⇌ etha [periplasm]

116. ijo1366_T_ECOLI_1724_ETHAt2pp
   H+ [periplasm] + etha [periplasm] → H+ [cytosol] + etha [cytosol]

117. ijo1366_T_ECOLI_1598_PA140abcpp
   H2O [cytosol] + ATP [cytosol] + 1,2-ditetradecanoyl-sn-glycerol 3-phosphate [cytosol] → ADP [cytosol] + Phosphate [cytosol] + H+ [cytosol] + pa140 [periplasm]

118. ijo1366_T_ECOLI_1414_2AGPG160tipp
   2agpg160 [periplasm] → 2-Acyl-sn-glycero-3-phosphoglycerol (n-C16:0) [cytosol]

119. ijo1366_T_ECOLI_1455_ACGAtex
   acgam [extracellular space] ⇌ acgam [periplasm]

120. ijo1366_T_ECOLI_1456_ACGAptspp
   Phosphoenolpyruvate [cytosol] + acgam [periplasm] → Pyruvate [cytosol] + acgam6p [cytosol]

121. ijo1366_T_ECOLI_1725_ETHSO3tex
   ethso3 [extracellular space] ⇌ ethso3 [periplasm]

122. ijo1366_T_ECOLI_1550_ETHSO3abcpp
   H2O [cytosol] + ATP [cytosol] + ethso3 [periplasm] → ADP [cytosol] + Phosphate [cytosol] + H+ [cytosol] + Ethanesulfonate [cytosol]

123. ijo1366_T_ECOLI_1750_FORtex
   for [extracellular space] ⇌ for [periplasm]

124. ECOLI_1752_FDH4pp_nottransport
   for [periplasm] + 2 H+ [cytosol] + Q [cytosol] → CO2 [cytosol] + H+ [periplasm] + QH2 [cytosol]

125. ijo1366_ECOLI_1987_NO3R1bpp_nottransport
   Nitrate [periplasm] + QH2 [cytosol] → H2O [periplasm] + Nitrite [periplasm] + Q [cytosol]

126. ijo1366_T_ECOLI_1366_NTRIR4pp
   2 H+ [periplasm] + Nitrite [periplasm] + 3 Menaquinol [cytosol] → 2 H2O [periplasm] + 3 mql7 [cytosol] + nh4 [periplasm]

127. ijo1366_T_ECOLI_1360_HYD2pp
   2 H+ [cytosol] + H2 [cytosol] + mql7 [cytosol] → 2 H+ [periplasm] + Menaquinol [cytosol]

128. ijo1366_ECOLI_1709_DMSOR1pp_nottransport
   Menaquinol [cytosol] + DMSO [periplasm] → H2O [periplasm] + Methyl sulfide [periplasm] + mql7 [cytosol]

129. ijo1366_T_ECOLI_1707_DMStex
   dms [extracellular space] ⇌ Methyl sulfide [periplasm]

130. ijo1366_T_ECOLI_1379_NADH17pp
   NADH [cytosol] + 4 H+ [cytosol] + mql7 [cytosol] → NAD [cytosol] + 3 H+ [periplasm] + Menaquinol [cytosol]

131. ijo1366_ECOLI_1963_NO3R2bpp_nottransport
   Nitrate [periplasm] + Menaquinol [cytosol] → H2O [periplasm] + Nitrite [periplasm] + mql7 [cytosol]

132. ijo1366_T_ECOLI_1866_NO2t2rpp
   H+ [periplasm] + Nitrite [periplasm] ⇌ H+ [cytosol] + no2 [cytosol]

133. ijo1366_T_ECOLI_1984_NO3t7pp
   no2 [cytosol] + Nitrate [periplasm] → Nitrite [periplasm] + no3 [cytosol]

134. ijo1366_T_ECOLI_1371_NTRIR3pp
   2 H+ [periplasm] + Nitrite [periplasm] + 3 QH2 [cytosol] → 2 H2O [periplasm] + 3 Q [cytosol] + nh4 [periplasm]

135. ijo1366_ECOLI_1798_GLCDpp_nottransport
   H2O [periplasm] + glc-D [periplasm] + Q [cytosol] → H+ [periplasm] + glcn [periplasm] + QH2 [cytosol]

136. ijo1366_T_ECOLI_1378_CYTBO3_4pp
   0.5 O2 [cytosol] + 4 H+ [cytosol] + QH2 [cytosol] → H2O [cytosol] + 4 H+ [periplasm] + Q [cytosol]

137. ijo1366_T_ECOLI_1380_NADH16pp
   NADH [cytosol] + 4 H+ [cytosol] + Q [cytosol] → NAD [cytosol] + 3 H+ [periplasm] + QH2 [cytosol]

138. ijo1366_T_ECOLI_1365_NO3R1pp
   2 H+ [cytosol] + no3 [cytosol] + QH2 [cytosol] → H2O [cytosol] + 2 H+ [periplasm] + no2 [cytosol] + Q [cytosol]

139. ijo1366_T_ECOLI_1361_HYD1pp
   2 H+ [cytosol] + H2 [cytosol] + Q [cytosol] → 2 H+ [periplasm] + QH2 [cytosol]

140. ijo1366_T_ECOLI_1359_CYTBDpp
   0.5 O2 [cytosol] + 2 H+ [cytosol] + QH2 [cytosol] → H2O [cytosol] + 2 H+ [periplasm] + Q [cytosol]

141. Formate dehydrogenase (quinone-8) (periplasm)
   for [periplasm] + 2 H+ [cytosol] + Q [cytosol] → co2 [periplasm] + H+ [periplasm] + QH2 [cytosol]

142. ijo1366_T_ECOLI_1985_NO2tex
   no2 [extracellular space] ⇌ Nitrite [periplasm]

143. ijo1366_T_ECOLI_1364_NO3R2pp
   2 H+ [cytosol] + no3 [cytosol] + Menaquinol [cytosol] → H2O [cytosol] + 2 H+ [periplasm] + no2 [cytosol] + mql7 [cytosol]

144. ECOLI_1751_FDH5pp_nottransport
   for [periplasm] + 2 H+ [cytosol] + mql7 [cytosol] → CO2 [cytosol] + H+ [periplasm] + Menaquinol [cytosol]

145. ijo1366_T_ECOLI_1363_CYTBD2pp
   0.5 O2 [cytosol] + 2 H+ [cytosol] + Menaquinol [cytosol] → H2O [cytosol] + 2 H+ [periplasm] + mql7 [cytosol]

146. Formate Dehydrogenase (menaquinone-8) (periplasm)
   for [periplasm] + 2 H+ [cytosol] + mql7 [cytosol] → co2 [periplasm] + H+ [periplasm] + Menaquinol [cytosol]

147. ijo1366_ECOLI_1863_TMAOR1pp_nottransport
   H+ [periplasm] + tmao [periplasm] + Menaquinol [cytosol] → H2O [periplasm] + tma [periplasm] + mql7 [cytosol]

148. ijo1366_T_ECOLI_2043_TMAtex
   tma [extracellular space] ⇌ tma [periplasm]

149. ijo1366_T_ECOLI_1753_FORt2pp
   for [periplasm] + H+ [periplasm] → for [cytosol] + H+ [cytosol]

150. ijo1366_T_ECOLI_1749_FORtppi
   for [cytosol] → for [periplasm]

151. ijo1366_T_ECOLI_1823_GLYC3Ptex
   glyc3p [extracellular space] ⇌ glyc3p [periplasm]

152. ijo1366_T_ECOLI_1569_GLYC3Pabcpp
   H2O [cytosol] + ATP [cytosol] + glyc3p [periplasm] → ADP [cytosol] + Phosphate [cytosol] + H+ [cytosol] + Glycerol-3-phosphate [cytosol]

153. ijo1366_T_ECOLI_1824_GLYC3Pt6pp
   Phosphate [cytosol] + glyc3p [periplasm] → Phosphate [periplasm] + Glycerol-3-phosphate [cytosol]

154. ijo1366_T_ECOLI_1976_NH4tex
   nh4 [extracellular space] ⇌ nh4 [periplasm]

155. ijo1366_T_ECOLI_1730_FALDtex
   fald [extracellular space] ⇌ fald [periplasm]

156. ijo1366_T_ECOLI_1731_FALDtpp
   fald [periplasm] ⇌ Formaldehyde [cytosol]

157. ijo1366_T_ECOLI_2016_PSERtex
   pser-L [extracellular space] ⇌ pser-L [periplasm]

158. ijo1366_T_ECOLI_1936_MALtex
   mal-L [extracellular space] ⇌ mal-L [periplasm]

159. ijo1366_T_ECOLI_1376_MALt2_3pp
   3 H+ [periplasm] + mal-L [periplasm] → 3 H+ [cytosol] + L-Malate [cytosol]

160. L-malate transport out via proton antiport (periplasm)
   H+ [periplasm] + L-Malate [cytosol] → H+ [cytosol] + mal-L [periplasm]

161. ijo1366_T_ECOLI_1368_MALt2_2pp
   2 H+ [periplasm] + mal-L [periplasm] → 2 H+ [cytosol] + L-Malate [cytosol]

162. ijo1366_T_ECOLI_1650_CBL1tonex
   H+ [periplasm] + cbl1 [extracellular space] → H+ [cytosol] + cbl1 [periplasm]

163. ijo1366_T_ECOLI_1525_CBL1abcpp
   H2O [cytosol] + ATP [cytosol] + cbl1 [periplasm] → ADP [cytosol] + Phosphate [cytosol] + H+ [cytosol] + cbl1 [cytosol]

164. ijo1366_T_ECOLI_1687_CYStex
   cys-L [extracellular space] ⇌ cys-L [periplasm]

165. ijo1366_T_ECOLI_1549_CYSabcpp
   H2O [cytosol] + ATP [cytosol] + cys-L [periplasm] → ADP [cytosol] + Phosphate [cytosol] + H+ [cytosol] + L-Cysteine [cytosol]

166. ijo1366_T_ECOLI_1548_CYSabc2pp
   H2O [cytosol] + ATP [cytosol] + L-Cysteine [cytosol] → ADP [cytosol] + Phosphate [cytosol] + H+ [cytosol] + cys-L [periplasm]

167. ijo1366_T_ECOLI_1686_CYStpp
   L-Cysteine [cytosol] → cys-L [periplasm]

168. T_ECOLI_1739_FE3HOXUtex
   H+ [periplasm] + fe3hox-un [cytosol] → H+ [cytosol] + fe3hox-un [periplasm]

169. T_ECOLI_1740_FE3HOXUtpp
   H+ [periplasm] + fe3hox-un [periplasm] → H+ [cytosol] + fe3hox-un [extracellular space]

170. Fe(III)hydroxamate unloaded secretion (extracellular)
   H+ [periplasm] + fe3hox-un [periplasm] → H+ [cytosol] + fe3hox-un [extracellular space]

171. ijo1366_T_ECOLI_1779_GALCTtex
   galct-D [extracellular space] ⇌ galct-D [periplasm]

172. ijo1366_T_ECOLI_1780_GALCTt2rpp
   H+ [periplasm] + galct-D [periplasm] ⇌ H+ [cytosol] + galct-D [cytosol]

173. ijo1366_T_ECOLI_1685_CYSDtex
   cys-D [extracellular space] ⇌ D-Cysteine [periplasm]

174. ijo1366_T_ECOLI_1547_CYSDabcpp
   H2O [cytosol] + ATP [cytosol] + D-Cysteine [periplasm] → ADP [cytosol] + Phosphate [cytosol] + H+ [cytosol] + D-Cysteine [cytosol]

175. ijo1366_T_ECOLI_1828_GMPtex
   gmp [extracellular space] ⇌ gmp [periplasm]

176. ijo1366_T_ECOLI_1775_GALBDtex
   gal-bD [extracellular space] ⇌ gal-bD [periplasm]

177. ijo1366_T_ECOLI_1604_PE120abcpp
   H2O [cytosol] + ATP [cytosol] + Phosphatidylethanolamine (didodecanoyl, n-C12:0) [cytosol] → ADP [cytosol] + Phosphate [cytosol] + H+ [cytosol] + pe120 [periplasm]

178. ijo1366_T_ECOLI_1662_CO2tpp
   co2 [periplasm] ⇌ CO2 [cytosol]

179. ijo1366_T_ECOLI_2070_XMPtex
   xmp [extracellular space] ⇌ xmp [periplasm]

180. ijo1366_T_ECOLI_1387_12DGR181tipp
   12dgr181 [periplasm] → 1,2-Diacyl-sn-glycerol (dioctadec-11-enoyl, n-C18:1) [cytosol]

181. ijo1366_T_ECOLI_1425_2AGPA161tipp
   2hdec9eg3p [periplasm] → 2-hexadec-9-enoyl-sn-glycerol 3-phosphate [cytosol]

182. ijo1366_T_ECOLI_2018_PYRtex
   Pyruvate [extracellular space] ⇌ pyr [periplasm]

183. ijo1366_T_ECOLI_2046_TRPtex
   trp-L [extracellular space] ⇌ trp-L [periplasm]

184. ijo1366_T_ECOLI_1885_TRPt2rpp
   trp-L [periplasm] + H+ [periplasm] ⇌ L-Tryptophan [cytosol] + H+ [cytosol]

185. ijo1366_T_ECOLI_2015_PSCLYStex
   psclys [extracellular space] ⇌ psclys [periplasm]

186. ijo1366_T_ECOLI_1872_PSCLYSt2pp
   H+ [periplasm] + psclys [periplasm] → H+ [cytosol] + Psicoselysine [cytosol]

187. ijo1366_T_ECOLI_1413_2AGPG141tipp
   2agpg141 [periplasm] → 2-Acyl-sn-glycero-3-phosphoglycerol (n-C14:1) [cytosol]

188. ijo1366_ECOLI_1497_AGM3Pt2pp_nottransport
   H+ [periplasm] + anhgm3p [periplasm] → H+ [cytosol] + N-Acetyl-D-glucosamine(anhydrous)N-Acetylmuramyl-tripeptide [cytosol]

189. ijo1366_T_ECOLI_1390_12PPDStex
   12ppd-S [extracellular space] ⇌ 12ppd-S [periplasm]

190. ijo1366_T_ECOLI_1391_12PPDStpp
   12ppd-S [periplasm] ⇌ 12ppd-S [cytosol]

191. ijo1366_T_ECOLI_2023_DSERtex
   ser-D [extracellular space] ⇌ ser-D [periplasm]

192. ijo1366_T_ECOLI_1876_DSERt2pp
   H+ [periplasm] + ser-D [periplasm] → H+ [cytosol] + ser-D [cytosol]

193. ijo1366_T_ECOLI_1622_PGP161abcpp
   H2O [cytosol] + ATP [cytosol] + Phosphatidylglycerophosphate (dihexadec-9-enoyl, n-C16:1) [cytosol] → ADP [cytosol] + Phosphate [cytosol] + H+ [cytosol] + pgp161 [periplasm]

194. ijo1366_T_ECOLI_1776_GALtex
   gal [extracellular space] ⇌ gal [periplasm]

195. ijo1366_T_ECOLI_1564_GALabcpp
   H2O [cytosol] + ATP [cytosol] + gal [periplasm] → ADP [cytosol] + Phosphate [cytosol] + H+ [cytosol] + gal [cytosol]

196. ijo1366_T_ECOLI_1777_GALt2pp
   H+ [periplasm] + gal [periplasm] → H+ [cytosol] + gal [cytosol]

197. ijo1366_T_ECOLI_1433_3CMPtex
   3'-CMP [extracellular space] ⇌ 3cmp [periplasm]

198. ijo1366_T_ECOLI_1655_CHLtex
   chol [extracellular space] ⇌ chol [periplasm]

199. ijo1366_T_ECOLI_1528_CHLabcpp
   H2O [cytosol] + ATP [cytosol] + chol [periplasm] → ADP [cytosol] + Phosphate [cytosol] + H+ [cytosol] + chol [cytosol]

200. ijo1366_T_ECOLI_1656_CHLt2pp
   H+ [periplasm] + chol [periplasm] → H+ [cytosol] + chol [cytosol]

201. ijo1366_T_ECOLI_1927_4PEPTtex
   LalaDgluMdapDala [extracellular space] ⇌ LalaDgluMdapDala [periplasm]

202. ijo1366_ECOLI_1928_4PEPTabcpp_nottransport
   H2O [cytosol] + ATP [cytosol] + LalaDgluMdapDala [periplasm] → ADP [cytosol] + Phosphate [cytosol] + H+ [cytosol] + L-alanine-D-glutamate-meso-2,6-diaminoheptanedioate-D-alanine [cytosol]

203. ijo1366_T_ECOLI_1453_ACGALtex
   acgal [extracellular space] ⇌ acgal [periplasm]

204. ijo1366_T_ECOLI_1978_NI2tex
   ni2 [extracellular space] ⇌ ni2 [periplasm]

205. ijo1366_T_ECOLI_1595_NI2uabcpp
   H2O [cytosol] + ATP [cytosol] + ni2 [periplasm] → ADP [cytosol] + Phosphate [cytosol] + H+ [cytosol] + ni2 [cytosol]

206. ijo1366_T_ECOLI_1594_NI2abcpp
   H2O [cytosol] + ATP [cytosol] + ni2 [cytosol] → ADP [cytosol] + Phosphate [cytosol] + H+ [cytosol] + ni2 [periplasm]

207. ijo1366_T_ECOLI_1979_NI2tpp
   ni2 [periplasm] → ni2 [cytosol]

208. ijo1366_T_ECOLI_1865_NI2t3pp
   H+ [periplasm] + ni2 [cytosol] → H+ [cytosol] + ni2 [periplasm]

209. ijo1366_T_ECOLI_1726_ETOHtex
   etoh [extracellular space] ⇌ etoh [periplasm]

210. T_ECOLI_1727_ETOHt2rpp
   H+ [periplasm] + etoh [periplasm] ⇌ H+ [cytosol] + etoh [cytosol]

211. Ethanol reversible transport via diffusion (periplasm)
   etoh [periplasm] ⇌ etoh [cytosol]

212. ijo1366_T_ECOLI_1398_23CGMPtex
   23cgmp [extracellular space] ⇌ 23cgmp [periplasm]

213. ijo1366_T_ECOLI_1597_PA120abcpp
   H2O [cytosol] + ATP [cytosol] + 1,2-didodecanoyl-sn-glycerol 3-phosphate [cytosol] → ADP [cytosol] + Phosphate [cytosol] + H+ [cytosol] + pa120 [periplasm]

214. T_ECOLI_1115_DM_OXAM
   oxam [cytosol] → oxam [extracellular space]

215. ijo1366_T_ECOLI_1612_PG140abcpp
   H2O [cytosol] + ATP [cytosol] + Phosphatidylglycerol (ditetradecanoyl, n-C14:0) [cytosol] → ADP [cytosol] + Phosphate [cytosol] + H+ [cytosol] + pg140 [periplasm]

216. ijo1366_T_ECOLI_1458_ACMANAtex
   acmana [extracellular space] ⇌ acmana [periplasm]

217. ijo1366_T_ECOLI_1459_ACMANAptspp
   Phosphoenolpyruvate [cytosol] + acmana [periplasm] → Pyruvate [cytosol] + acmanap [cytosol]

218. ijo1366_T_ECOLI_1419_DDGLCNtex
   2ddglcn [extracellular space] ⇌ 2ddglcn [periplasm]

219. ijo1366_T_ECOLI_1420_DDGLCNt2rpp
   H+ [periplasm] + 2ddglcn [periplasm] ⇌ H+ [cytosol] + 2ddglcn [cytosol]

220. ijo1366_T_ECOLI_1773_G6Ptex
   g6p [extracellular space] ⇌ g6p [periplasm]

221. ijo1366_T_ECOLI_1774_G6Pt6_2pp
   2 Phosphate [cytosol] + g6p [periplasm] → 2 Phosphate [periplasm] + D-glucose-6-phosphate [cytosol]

222. ijo1366_T_ECOLI_1617_PG181abcpp
   H2O [cytosol] + ATP [cytosol] + Phosphatidylglycerol (dioctadec-11-enoyl, n-C18:1) [cytosol] → ADP [cytosol] + Phosphate [cytosol] + H+ [cytosol] + pg181 [periplasm]

223. ijo1366_T_ECOLI_1990_O2tex
   o2 [extracellular space] ⇌ O2 [periplasm]

224. ijo1366_T_ECOLI_1682_CYANtex
   cyan [extracellular space] ⇌ cyan [periplasm]

225. ijo1366_T_ECOLI_1911_HYXNtex
   hxan [extracellular space] ⇌ hxan [periplasm]

226. ijo1366_T_ECOLI_1912_HYXNtpp
   hxan [periplasm] ⇌ HYXN [cytosol]

227. ijo1366_T_ECOLI_1451_ACALDtex
   Acetaldehyde [extracellular space] ⇌ acald [periplasm]

228. ijo1366_T_ECOLI_1452_ACALDtpp
   acald [periplasm] ⇌ Acetaldehyde [cytosol]

229. ijo1366_T_ECOLI_1606_PE141abcpp
   H2O [cytosol] + ATP [cytosol] + Phosphatidylethanolamine (ditetradec-7-enoyl, n-C14:1) [cytosol] → ADP [cytosol] + Phosphate [cytosol] + H+ [cytosol] + pe141 [periplasm]

230. ijo1366_T_ECOLI_1683_CYNTtex
   cynt [extracellular space] ⇌ cynt [periplasm]

231. ijo1366_T_ECOLI_1684_CYNTt2pp
   H+ [periplasm] + cynt [periplasm] → H+ [cytosol] + cynt [cytosol]

232. ijo1366_T_ECOLI_1437_HPPPNtex
   3hpppn [extracellular space] ⇌ 3hpppn [periplasm]

233. ijo1366_T_ECOLI_1438_HPPPNt2rpp
   3hpppn [periplasm] + H+ [periplasm] ⇌ 3-(3-hydroxy-phenyl)propionate [cytosol] + H+ [cytosol]

234. ijo1366_T_ECOLI_1841_HOMt2pp
   H+ [periplasm] + hom-L [cytosol] → H+ [cytosol] + hom-L [periplasm]

235. ijo1366_T_ECOLI_1909_HOMtex
   hom-L [extracellular space] ⇌ hom-L [periplasm]

236. ijo1366_T_ECOLI_1757_FRULYStex
   frulys [extracellular space] ⇌ frulys [periplasm]

237. ijo1366_T_ECOLI_1758_FRULYSt2pp
   H+ [periplasm] + frulys [periplasm] → H+ [cytosol] + Fructoselysine [cytosol]

238. ijo1366_T_ECOLI_1787_GALURtex
   galur [extracellular space] ⇌ galur [periplasm]

239. ijo1366_T_ECOLI_1788_GALURt2rpp
   H+ [periplasm] + galur [periplasm] ⇌ H+ [cytosol] + galur [cytosol]

240. ijo1366_T_ECOLI_1789_GAMtex
   gam [extracellular space] ⇌ gam [periplasm]

241. ijo1366_T_ECOLI_1790_GAMptspp
   Phosphoenolpyruvate [cytosol] + gam [periplasm] → Pyruvate [cytosol] + gam6p [cytosol]

242. ijo1366_T_ECOLI_1804_GLCURtex
   Glucuronate [extracellular space] ⇌ glcur [periplasm]

243. ijo1366_T_ECOLI_1805_GLCURt2rpp
   H+ [periplasm] + glcur [periplasm] ⇌ H+ [cytosol] + glcur [cytosol]

244. ijo1366_T_ECOLI_2028_SO3tex
   so3 [extracellular space] ⇌ so3 [periplasm]

245. ijo1366_T_ECOLI_1908_HIStex
   his-L [extracellular space] ⇌ his-L [periplasm]

246. ijo1366_T_ECOLI_1840_HISt2rpp
   H+ [periplasm] + his-L [periplasm] ⇌ H+ [cytosol] + L-Histidine [cytosol]

247. ijo1366_T_ECOLI_1573_HISabcpp
   H2O [cytosol] + ATP [cytosol] + his-L [periplasm] → ADP [cytosol] + Phosphate [cytosol] + H+ [cytosol] + L-Histidine [cytosol]

248. ijo1366_T_ECOLI_1626_PIuabcpp
   H2O [cytosol] + ATP [cytosol] + Phosphate [periplasm] → ADP [cytosol] + 2 Phosphate [cytosol] + H+ [cytosol]

249. ijo1366_T_ECOLI_1680_CU2tex
   cu2 [extracellular space] ⇌ cu2 [periplasm]

250. ijo1366_T_ECOLI_1681_CU2tpp
   cu2 [periplasm] → cu2 [cytosol]

251. ijo1366_T_ECOLI_1546_CU2abcpp
   H2O [cytosol] + ATP [cytosol] + cu2 [cytosol] → ADP [cytosol] + Phosphate [cytosol] + H+ [cytosol] + cu2 [periplasm]

252. ijo1366_T_ECOLI_1811_GLYtex
   gly [extracellular space] ⇌ gly [periplasm]

253. ijo1366_T_ECOLI_1812_GLYt2pp
   gly [periplasm] + H+ [periplasm] → Glycine [cytosol] + H+ [cytosol]

254. ijo1366_T_ECOLI_2071_XTSNtex
   xtsn [extracellular space] ⇌ xtsn [periplasm]

255. ijo1366_T_ECOLI_1893_XTSNt2rpp
   H+ [periplasm] + xtsn [periplasm] ⇌ H+ [cytosol] + xtsn [cytosol]

256. ijo1366_T_ECOLI_2067_VALtex
   val-L [extracellular space] ⇌ L-Valine [periplasm]

257. ijo1366_T_ECOLI_1891_VALt2rpp
   H+ [periplasm] + L-Valine [periplasm] ⇌ H+ [cytosol] + L-Valine [cytosol]

258. ijo1366_T_ECOLI_1639_VALabcpp
   H2O [cytosol] + ATP [cytosol] + L-Valine [periplasm] → ADP [cytosol] + Phosphate [cytosol] + H+ [cytosol] + L-Valine [cytosol]

259. ijo1366_T_ECOLI_1910_HXAtex
   hxa [extracellular space] ⇌ hxa [periplasm]

260. ijo1366_ECOLI_1533_FACOAL60t2pp_nottransport
   ATP [cytosol] + CoA [cytosol] + H+ [periplasm] + hxa [periplasm] → PPi [cytosol] + AMP [cytosol] + H+ [cytosol] + hxcoa [cytosol]

261. ijo1366_T_ECOLI_1842_HEXt2rpp
   H+ [periplasm] + hxa [periplasm] ⇌ H+ [cytosol] + hxa [cytosol]

262. ijo1366_T_ECOLI_1406_2AGPE141tipp
   2agpe141 [periplasm] → 2-Acyl-sn-glycero-3-phosphoethanolamine (n-C14:1) [cytosol]

263. ijo1366_T_ECOLI_1625_PHEMEabcpp
   H2O [cytosol] + ATP [cytosol] + Heme [cytosol] → ADP [cytosol] + Phosphate [cytosol] + pheme [periplasm] + H+ [cytosol]

264. ijo1366_T_ECOLI_2005_PHEMEtiex
   pheme [periplasm] → pheme [extracellular space]

265. ijo1366_T_ECOLI_1400_23DAPPAtex
   23dappa [extracellular space] ⇌ 23dappa [periplasm]

266. ijo1366_T_ECOLI_1401_23DAPPAt2pp
   H+ [periplasm] + 23dappa [periplasm] → H+ [cytosol] + 2,3-Diaminopropionate [cytosol]

267. ijo1366_T_ECOLI_1924_L_LACtex
   lac-L [extracellular space] ⇌ lac-L [periplasm]

268. ijo1366_T_ECOLI_1851_L_LACt2rpp
   H+ [periplasm] + lac-L [periplasm] ⇌ H+ [cytosol] + lac-L [cytosol]

Subsystem: Transport